SRR9221912.asm1 (Gibbons-Lab/2021_microbiome_course_data): Fatty acid activation
Organism: an organism or community that the file does not name
7 reactions and 2 genes.
The model file names no subsystems; reactions are grouped by the subsystem or pathway that their identifiers have in BiGG, VMH, KEGG or MetaCyc, so a group may be only a fragment of its pathway.

1. Fatty acid  CoA ligase  hexadecanoate (FACOAL160), EC 6.2.1.3
   ATP + CoA + Hexadecanoate (n-C16:0) -> AMP + Palmitoyl-CoA (n-C16:0CoA) + Diphosphate  (cytosol)
   Genes: k141_25_102 or k141_28_214
   Rhea 30751, 30752; KEGG R01280; MetaNetX MNXR99153

2. Fatty acid  CoA ligase  hexadecenoate (FACOAL161)
   ATP + CoA + Hexadecenoate (n-C16:1) -> AMP + Hexadecenoyl-CoA (n-C16:1CoA) + Diphosphate  (cytosol)
   Genes: k141_25_102 or k141_28_214
   MetaNetX MNXR99156

3. Fatty acid  CoA ligase  octadecanoate (FACOAL180), EC 6.2.1.3
   ATP + CoA + Octadecanoate (n-C18:0) -> AMP + Diphosphate + Stearoyl-CoA (n-C18:0CoA)  (cytosol)
   Genes: k141_25_102 or k141_28_214
   Rhea 33615, 33616; MetaNetX MNXR99164

4. Fatty acid  CoA ligase  octadecenoate (FACOAL181)
   ATP + CoA + Octadecenoate (n-C18:1) -> AMP + Octadecenoyl-CoA (n-C18:1CoA) + Diphosphate  (cytosol)
   Genes: k141_25_102 or k141_28_214
   MetaNetX MNXR99168

5. Fatty-acid--CoA ligase (FACOAL1812)
   ATP + CoA + Vaccenic acid -> AMP + Diphosphate + Vaccenyl coenzyme A  (cytosol)
   Genes: k141_28_214
   MetaNetX MNXR99170

6. Linoleic acid:CoA ligase (AMP-forming) (FACOAL1821), EC 6.2.1.3
   ATP + CoA + Linoleic acid (all cis C18:2) n-6 -> AMP + Linoleic coenzyme A + Diphosphate  (cytosol)
   Genes: k141_25_102 or k141_28_214
   Rhea 33651, 33652; MetaNetX MNXR99175

7. Fatty-acid--CoA ligase (octanoate) (FACOAL80), EC 6.2.1.3
   ATP + CoA + Octanoate (n-C8:0) -> AMP + Octanoyl-CoA (n-C8:0CoA) + Diphosphate  (cytosol)
   Genes: k141_25_102 or k141_28_214
   Rhea 33631, 33632; MetaNetX MNXR99205